NAD Metabolism in an organism or community that the file does not name
Subsystem of Bacteroides_carvme_gapfilled_arul (Aruldoss-Immanuel/Community_model), a genome-scale metabolic model of an organism or community that the file does not name. It holds 6 reactions and 5 genes.
The model file names no subsystems; reactions are grouped by the subsystem or pathway that their identifiers have in BiGG, VMH, KEGG or MetaCyc, so a group may be only a fragment of its pathway.

1. Deamino-NAD+ nucleotidohydrolase, EC 3.6.1.22, 3.6.1.9
   Deamino-NAD+ + H2O => AMP + 2 H+ + Nicotinate D-ribonucleotide  (cytosol)
   Genes: QMW88521_1

2. 5'-nucleotidase, EC 3.1.3.-, 3.1.3.5
   H2O + Nicotinate D-ribonucleotide => Nicotinate D-ribonucleoside + Phosphate  (cytosol)
   Genes: QMW84891_1

3. Nicotinate-mononucleotide adenylyltransferase, EC 6.3.5.1
   ATP + Deamino-NAD+ + L-Glutamine + H2O => AMP + L-Glutamate + H+ + Nicotinamide adenine dinucleotide + Diphosphate  (cytosol)
   Genes: QMW87267_1

4. Nicotinamide ribonucleotide phosphohydrolase, EC 3.1.3.-, 3.1.3.5
   H2O + NMN => Phosphate + N Ribosylnicotinamide  (cytosol)
   Genes: QMW84891_1

5. Purine nucleoside phosphorylase, EC 2.4.2.1
   Phosphate + N Ribosylnicotinamide <=> H+ + Nicotinamide + Alpha-D-Ribose 1-phosphate  (cytosol)
   Genes: QMW86872_1 or QMW88828_1

6. Nucleotide phosphatase, EC 2.4.2.1
   H+ + Nicotinate + Alpha-D-Ribose 1-phosphate => Nicotinate D-ribonucleoside + Phosphate  (cytosol)
   Genes: QMW88828_1

Genes: QMW88521_1, QMW87267_1, QMW84891_1, QMW88828_1, QMW86872_1